Pathway: Teichoic acid biosynthesis - Phaeobacter inhibens 2.10
KEGG pathway pgl00552
Organism: Phaeobacter inhibens 2.10 (Prokaryotes > Bacteria > Alphaproteobacteria > Phaeobacter)
Derived from the reference map by orthology, which does not show that the pathway is active here.
Class: Metabolism > Glycan biosynthesis and metabolism

Reactions:
- di-trans,poly-cis-Undecaprenyl diphosphate => di-trans,poly-cis-Undecaprenyl phosphate. di-trans,poly-cis-Undecaprenyl diphosphate + H2O <=> di-trans,poly-cis-Undecaprenyl phosphate + Orthophosphate (R05627, EC 3.6.1.27). Catalysed by undecaprenyl-diphosphatase: uppP (PGA2_c34270).
- D-Alanine + (DAG)1 (Glc)2 (GlcNAc)1 (Gro)2 (*)1 (P)2 => (Ala)1 (DAG)1 (Glc)2 (GlcNAc)1 (Gro)2 (*)1 (P)2. ATP + D-Alanine + G13185 <=> AMP + Diphosphate + G13186 (R12812, EC 6.1.1.13). Catalysed by D-alanine--poly(phosphoribitol) ligase subunit 1: dltA1 (PGA2_c13660), dltA2 (PGA2_c13680).
- D-Alanine + (DAG)1 (Gal)2 (Glc)1 (Gro)2 (*)1 (P)2 => (Ala)1 (DAG)1 (Gal)2 (Glc)1 (Gro)2 (*)1 (P)2. ATP + D-Alanine + G13192 <=> AMP + Diphosphate + G13193 (R12904, EC 6.1.1.13). Catalysed by D-alanine--poly(phosphoribitol) ligase subunit 1: dltA1, dltA2.
- D-Alanine + alpha-Glycosylated WTA => (Ala)1 (Glc)1 (GlcNAc)1 (Gro)2 (ManNAc)1 (*)1 (P)2 (PP-Und)1. ATP + D-Alanine + alpha-Glycosylated WTA <=> AMP + Diphosphate + G13180 (R12863, EC 6.1.1.13). Catalysed by D-alanine--poly(phosphoribitol) ligase subunit 1: dltA1, dltA2.
- D-Alanine + beta-Glycosylated WTA => (Ala)1 (Glc)1 (GlcNAc)1 (Gro)1 (ManNAc)1 (Rib-ol)2 (*)1 (P)3 (PP-Und)1. ATP + D-Alanine + beta-Glycosylated WTA <=> AMP + Diphosphate + G13171 (R12867, EC 6.1.1.13). Catalysed by D-alanine--poly(phosphoribitol) ligase subunit 1: dltA1, dltA2.
- D-Alanine + alpha-O-GlcNAcylated WTA => (Ala)1 (GlcNAc)2 (Gro)2 (ManNAc)1 (Rib-ol)1 (*)1 (P)3 (PP-Und)1. ATP + D-Alanine + alpha-O-GlcNAcylated WTA <=> AMP + Diphosphate + G13175 (R12871, EC 6.1.1.13). Catalysed by D-alanine--poly(phosphoribitol) ligase subunit 1: dltA1, dltA2.
- D-Alanine + beta-O-GlcNAcylated WTA => (Ala)1 (GlcNAc)2 (Gro)2 (ManNAc)1 (Rib-ol)1 (*)1 (P)3 (PP-Und)1. ATP + D-Alanine + beta-O-GlcNAcylated WTA <=> AMP + Diphosphate + G13177 (R12873, EC 6.1.1.13). Catalysed by D-alanine--poly(phosphoribitol) ligase subunit 1: dltA1, dltA2.
- D-Alanine + (GlcNAc)2 (Gro)2 (ManNAc)1 (Rib-ol)1 (*)1 (P)3 (PP-Und)1 => (Ala)1 (GlcNAc)2 (Gro)2 (ManNAc)1 (Rib-ol)1 (*)1 (P)3 (PP-Und)1. ATP + D-Alanine + G13178 <=> AMP + Diphosphate + G13179 (R12875, EC 6.1.1.13). Catalysed by D-alanine--poly(phosphoribitol) ligase subunit 1: dltA1, dltA2.
